EMBL GEMs Glutamicibacter arilaitensis KLBMP 5180: Threonine and Lysine Metabolism
Organism: Glutamicibacter arilaitensis KLBMP 5180
13 reactions and 19 genes.
The model file names no subsystems; reactions are grouped by the subsystem or pathway that their identifiers have in BiGG, VMH, KEGG or MetaCyc, so a group may be only a fragment of its pathway.

- L-Aspartate + ATP ⇌ 4-Phospho-L-aspartate + ADP in the cytosol. Aspartate kinase (EC 2.7.2.4), encoded by WP_060700467.1.
- L-Aspartate 4-semialdehyde + NADP+ + Phosphate ⇌ 4-Phospho-L-aspartate + H+ + NADPH in the cytosol. Aspartate-semialdehyde dehydrogenase (EC 1.2.1.11), encoded by WP_060702252.1.
- L-Allo-threonine + NADP+ ⇌ L-2-Amino-3-oxobutanoate + H+ + NADPH in the cytosol. L-allo-threonine dehydrogenase (EC 1.1.1.381), encoded by WP_060701796.1.
- L-Homoserine + NADP+ ⇌ L-Aspartate 4-semialdehyde + H+ + NADPH in the cytosol. Homoserine dehydrogenase (NADPH) (EC 1.1.1.3), encoded by WP_060701281.1.
- L-Aspartate 4-semialdehyde + Pyruvate → 2,3-Dihydrodipicolinate + H+ + 2 H2O in the cytosol. Dihydrodipicolinate synthase, encoded by WP_060700423.1 or WP_060701114.1 or WP_060701568.1.
- 2,3-Dihydrodipicolinate + H+ + NADPH → NADP+ + 2,3,4,5-Tetrahydrodipicolinate in the cytosol. Dihydrodipicolinate reductase (NADPH) (EC 1.3.1.26), encoded by WP_060701098.1.
- H2O + Succinyl-CoA + 2,3,4,5-Tetrahydrodipicolinate → CoA + N-Succinyl-2-L-amino-6-oxoheptanedioate in the cytosol. Tetrahydrodipicolinate succinylase (EC 2.3.1.117), encoded by WP_060702062.1.
- 2-Oxoglutarate + N-Succinyl-LL-2,6-diaminoheptanedioate ⇌ L-Glutamate + N-Succinyl-2-L-amino-6-oxoheptanedioate in the cytosol. Succinyldiaminopimelate transaminase (EC 2.6.1.17), encoded by WP_060701436.1 or WP_060702064.1.
- ATP + L-Homoserine → ADP + H+ + O-Phospho-L-homoserine in the cytosol. Homoserine kinase (EC 2.7.1.39), encoded by WP_060701283.1.
- H2O + O-Phospho-L-homoserine → Phosphate + L-Threonine in the cytosol. Threonine synthase (EC 4.2.3.1), encoded by WP_060701282.1.
- H2O + N-Succinyl-LL-2,6-diaminoheptanedioate → LL-2,6-Diaminoheptanedioate + Succinate in the cytosol. Succinyl-diaminopimelate desuccinylase (EC 3.5.1.18), encoded by WP_060701621.1 or WP_060702061.1 or WP_060703382.1.
- LL-2,6-Diaminoheptanedioate ⇌ Meso-2,6-Diaminoheptanedioate in the cytosol. Diaminopimelate epimerase (EC 5.1.1.7), encoded by WP_060701136.1.
- Meso-2,6-Diaminoheptanedioate + H+ → CO2 + L-Lysine in the cytosol. Diaminopimelate decarboxylase (EC 4.1.1.20), encoded by WP_060701280.1 or WP_060702911.1.

Genes: WP_060702252.1, WP_060700467.1, WP_060701796.1, WP_060701280.1, WP_060702911.1, WP_060701136.1, WP_060701098.1, WP_060700423.1, WP_060701114.1, WP_060701568.1, WP_060701281.1, WP_060701283.1, WP_060701621.1, WP_060702061.1, WP_060703382.1, WP_060701436.1, WP_060702064.1, WP_060702062.1, WP_060701282.1